Glycine and Serine Metabolism in an organism or community that the file does not name
Subsystem of SRR9275548.asm1 (Gibbons-Lab/2021_microbiome_course_data), a genome-scale metabolic model of an organism or community that the file does not name. It holds 15 reactions and 20 genes.
The model file names no subsystems; reactions are grouped by the subsystem or pathway that their identifiers have in BiGG, VMH, KEGG or MetaCyc, so a group may be only a fragment of its pathway.

- L-Alanine + Glyoxylate ⇌ Glycine + Pyruvate in the cytosol. Alanine glyoxylate aminotransferase  irreversible (EC 2.6.1.44), encoded by k141_431_2.
- L-Serine + 5,6,7,8-Tetrahydrofolate ⇌ Glycine + H2O + 5,10-Methylenetetrahydrofolate in the cytosol. Glycine hydroxymethyltransferase, reversible (EC 2.1.2.1), encoded by k141_195_112 or k141_864_4.
- Acetyl-CoA + Glycine ⇌ L-2-Amino-3-oxobutanoate + CoA in the cytosol. Glycine C-acetyltransferase (EC 2.3.1.29, 2.3.1.37), encoded by k141_1350_101.
- (S)-2-Hydroxyglutarate + NAD+ ⇌ 2-Oxoglutarate + H+ + NADH in the cytosol. (S)-alpha-hydroxyglutarate dehydrogenase (EC 1.1.1.272, 1.1.1.399), encoded by k141_1477_64.
- NADP+ + D-Serine ⇌ 2-Aminomalonate semialdehyde + H+ + NADPH in the cytosol. D-serine dehydrogenase, encoded by k141_147_18.
- NADP+ + L-Serine ⇌ 2-Aminomalonate semialdehyde + H+ + NADPH in the cytosol. L-serine dehydrogenase (EC 1.1.1.276), encoded by k141_147_18.
- ATP + (R)-Glycerate → D-Glycerate 2-phosphate + ADP + H+ in the cytosol. Glycerate kinase (EC 2.7.1.165, 2.7.1.31), encoded by k141_628_17 or k141_956_2.
- L-Aspartate 4-semialdehyde + H+ + NADH → L-Homoserine + NAD+ in the cytosol. Homoserine dehydrogenase  NADH   irreversible (EC 1.1.1.3), encoded by k141_2_38.
- 3-Phospho-D-glycerate + NAD+ → 3-Phosphohydroxypyruvate + H+ + NADH in the cytosol. Phosphoglycerate dehydrogenase (EC 1.1.1.95), encoded by k141_1350_173 or k141_1477_64 or k141_147_5 or k141_195_14.
- 3-Phosphohydroxypyruvate + L-Glutamate → 2-Oxoglutarate + O-Phospho-L-serine in the cytosol. Phosphoserine transaminase (EC 2.6.1.52), encoded by k141_195_13 or k141_431_2.
- H2O + O-Phospho-L-serine → Phosphate + L-Serine in the cytosol. Phosphoserine phosphatase (L-serine) (EC 3.1.3.3), encoded by k141_912_21.
- L-Serine → Ammonium + Pyruvate in the cytosol. L-serine deaminase (EC 4.3.1.15, 4.3.1.17, 4.3.1.19), encoded by k141_1131_173 or k141_87_9.
- H2O + O2 + Sarcosine → Formaldehyde + Glycine + Hydrogen peroxide in the cytosol. Sarcosine oxidase (EC 1.5.3.1), encoded by k141_1314_4.
- D-Serine → Ammonium + Pyruvate in the cytosol. D-serine deaminase (EC 4.3.1.18), encoded by k141_1131_173.
- NAD+ + L-Threonine → L-2-Amino-3-oxobutanoate + H+ + NADH in the cytosol. L-threonine dehydrogenase (EC 1.1.1.103), encoded by k141_1350_102 or k141_1577_12 or k141_789_69.

Genes: k141_431_2, k141_1477_64, k141_147_18, k141_195_112, k141_864_4, k141_1350_101, k141_628_17, k141_956_2, k141_2_38, k141_1350_173, k141_147_5, k141_195_14, k141_195_13, k141_912_21, k141_1314_4, k141_1131_173, k141_87_9, k141_1350_102, k141_1577_12, k141_789_69